sporopollenin precursors biosynthesis in Serinicoccus marinus
Subsystem of Serinicoccus-marinus (paromita98/RECONSTRUCTION-OF-GENOME-SCALE-METABOLIC-MODEL), a genome-scale metabolic model of Serinicoccus marinus. It holds 47 reactions and 1 gene.

reaction | equation | compartment | EC | gene rule | PMID
rxn00873_c0: Butanoate:CoA ligase (AMP-forming) | ATP + CoA + Butyrate -> PPi + H+ + AMP + Butyryl-CoA | cytosol | 6.2.1.3 | NZ_CP043808_1_2898746_2900320 | -
rxn05247_c0: FACOAL140(ISO) | ATP + CoA + fa1 -> PPi + AMP + fa1coa | cytosol | 6.2.1.3 | NZ_CP043808_1_2898746_2900320 | -
rxn05248_c0: FACOAL150(anteiso) | ATP + CoA + fa4 -> PPi + AMP + fa4coa | cytosol | 6.2.1.3 | NZ_CP043808_1_2898746_2900320 | -
rxn05249_c0: FACOAL150(ISO) | ATP + CoA + fa3 -> PPi + AMP + fa3coa | cytosol | 6.2.1.3 | NZ_CP043808_1_2898746_2900320 | -
rxn05250_c0: FACOAL160(ISO) | ATP + CoA + fa6 -> PPi + AMP + fa6coa | cytosol | 6.2.1.3 | NZ_CP043808_1_2898746_2900320 | -
rxn05251_c0: FACOAL170(anteiso) | ATP + CoA + fa12 -> PPi + AMP + fa12coa | cytosol | 6.2.1.3 | NZ_CP043808_1_2898746_2900320 | -
rxn05252_c0: FACOAL170(ISO) | ATP + CoA + fa11 -> PPi + AMP + fa11coa | cytosol | 6.2.1.3 | NZ_CP043808_1_2898746_2900320 | -
rxn08448_c0: fatty-acid-CoA ligase (decanoate transport via vectoral Co-A coupling) | ATP [cytosol] + CoA [cytosol] + H+ [extracellular space] + Decanoate [extracellular space] -> PPi [cytosol] + 2 H+ [cytosol] + AMP [cytosol] + Decanoyl-CoA [cytosol] | several | 6.2.1.3 | NZ_CP043808_1_2898746_2900320 | -
rxn08439_c0: decanoyl-CoA hydrolase | H2O + Decanoyl-CoA -> H+ + CoA + Decanoate | cytosol | 3.1.2.2 | - | -
rxn09453_c0: fatty-acid--CoA ligase (decanoate), peroxisomal | ATP + CoA + Decanoate -> PPi + H+ + AMP + Decanoyl-CoA | cytosol | 6.2.1.3 | NZ_CP043808_1_2898746_2900320 | -
rxn08449_c0: fatty-acid-CoA ligase (dodecanoate transport via vectoral Co-A coupling) | ATP [cytosol] + CoA [cytosol] + H+ [extracellular space] + ddca [extracellular space] -> PPi [cytosol] + 2 H+ [cytosol] + AMP [cytosol] + Lauroyl-CoA [cytosol] | several | 6.2.1.3 | NZ_CP043808_1_2898746_2900320 | -
rxn08440_c0: lauroyl-CoA hydrolase | H2O + Lauroyl-CoA -> H+ + CoA + ddca | cytosol | 3.1.2.2 | - | -
rxn09452_c0: acyl-coenzyme A ligase | ATP + CoA + ddca -> PPi + H+ + AMP + Lauroyl-CoA | cytosol | 6.2.1.3 | NZ_CP043808_1_2898746_2900320 | -
rxn08450_c0: fatty-acid-CoA ligase (tetradecanoate transport via vectoral Co-A coupling) | ATP [cytosol] + CoA [cytosol] + H+ [extracellular space] + Myristic acid [extracellular space] -> PPi [cytosol] + 2 H+ [cytosol] + AMP [cytosol] + Myristoyl-CoA [cytosol] | several | 6.2.1.3 | NZ_CP043808_1_2898746_2900320 | -
rxn08441_c0: myristoyl-CoA hydrolase | H2O + Myristoyl-CoA -> H+ + CoA + Myristic acid | cytosol | 3.1.2.2 | - | -
rxn05736_c0: acyl-coenzyme A ligase | ATP + CoA + Myristic acid -> PPi + H+ + AMP + Myristoyl-CoA | cytosol | 6.2.1.3 | NZ_CP043808_1_2898746_2900320 | -
rxn08451_c0: fatty-acid-CoA ligase (tetradecenoate transport via vectoral Co-A coupling) | ATP [cytosol] + CoA [cytosol] + H+ [extracellular space] + tetradecenoate [extracellular space] -> PPi [cytosol] + H+ [cytosol] + AMP [cytosol] + Tetradecenoyl-CoA [cytosol] | several | 6.2.1.3 | NZ_CP043808_1_2898746_2900320 | -
rxn08452_c0: fatty-acid-CoA ligase (hexadecanoate transport via vectoral Co-A coupling) | ATP [cytosol] + CoA [cytosol] + H+ [extracellular space] + Palmitate [extracellular space] -> PPi [cytosol] + 2 H+ [cytosol] + AMP [cytosol] + Palmitoyl-CoA [cytosol] | several | 6.2.1.3 | NZ_CP043808_1_2898746_2900320 | -
rxn00943_c0: Palmitoyl-CoA hydrolase | H2O + Palmitoyl-CoA -> H+ + CoA + Palmitate | cytosol | 3.1.2.2 | - | -
rxn00947_c0: Palmitate:CoA ligase (AMP-forming) | ATP + CoA + Palmitate -> PPi + H+ + AMP + Palmitoyl-CoA | cytosol | 6.2.1.3 | NZ_CP043808_1_2898746_2900320 | -
rxn08453_c0: fatty-acid-CoA ligase (hexadecenoate transport via vectoral Co-A coupling) | ATP [cytosol] + CoA [cytosol] + H+ [extracellular space] + hexadecenoate [extracellular space] -> PPi [cytosol] + H+ [cytosol] + AMP [cytosol] + Hexadecenoyl-CoA [cytosol] | several | 6.2.1.3 | NZ_CP043808_1_2898746_2900320 | -
rxn08454_c0: fatty-acid-CoA ligase (octadecanoate transport via vectoral Co-A coupling) | ATP [cytosol] + CoA [cytosol] + H+ [extracellular space] + ocdca [extracellular space] -> PPi [cytosol] + 2 H+ [cytosol] + AMP [cytosol] + strcoa [cytosol] | several | 6.2.1.3 | NZ_CP043808_1_2898746_2900320 | -
rxn08444_c0: Stearoyl-CoA hydrolase | H2O + strcoa -> H+ + CoA + ocdca | cytosol | 3.1.2.2 | - | -
rxn09449_c0: acyl-coenzyme A ligase | ATP + CoA + ocdca -> PPi + H+ + AMP + strcoa | cytosol | 6.2.1.3 | NZ_CP043808_1_2898746_2900320 | -
rxn08455_c0: fatty-acid-CoA ligase (octadecenoate transport via vectoral Co-A coupling) | ATP [cytosol] + CoA [cytosol] + H+ [extracellular space] + octadecenoate [extracellular space] -> PPi [cytosol] + H+ [cytosol] + AMP [cytosol] + Octadecenoyl-CoA [cytosol] | several | 6.2.1.3 | NZ_CP043808_1_2898746_2900320 | -
rxn08456_c0: fatty-acid-CoA ligase (hexanoate transport via vectoral Co-A coupling) | ATP [cytosol] + CoA [cytosol] + H+ [extracellular space] + Hexanoate [extracellular space] -> PPi [cytosol] + 2 H+ [cytosol] + AMP [cytosol] + Hexanoyl-CoA [cytosol] | several | 6.2.1.3 | NZ_CP043808_1_2898746_2900320 | -
rxn08457_c0: fatty-acid-CoA ligase (octanoate transport via vectoral Co-A coupling) | ATP [cytosol] + CoA [cytosol] + H+ [extracellular space] + octanoate [extracellular space] -> PPi [cytosol] + 2 H+ [cytosol] + AMP [cytosol] + Octanoyl-CoA [cytosol] | several | 6.2.1.3 | NZ_CP043808_1_2898746_2900320 | -
rxn09444_c0: octanoyl-CoA ligase | ATP + CoA + octanoate -> PPi + H+ + AMP + Octanoyl-CoA | cytosol | 6.2.1.3 | NZ_CP043808_1_2898746_2900320 | -
rxn09447_c0: fatty-acid--CoA ligase (octadecynoate) | ATP + CoA + octadecynoate -> PPi + AMP + Octadecynoyl-CoA | cytosol | 6.2.1.3 | NZ_CP043808_1_2898746_2900320 | -
rxn10019_c0: fatty-acid--CoA ligase (Iso-C16:1) | ATP + CoA + Fatty acid (Iso-C16:1) <-> PPi + H+ + AMP + Iso-C16:1 CoA | cytosol | 6.2.1.3 | NZ_CP043808_1_2898746_2900320 | -
rxn10020_c0: fatty-acid--CoA ligase (anteiso-C17:1) | ATP + CoA + Fatty acid (Anteiso-C17:1) <-> PPi + H+ + AMP + Anteiso-C17:1 CoA | cytosol | 6.2.1.3 | NZ_CP043808_1_2898746_2900320 | -
rxn10021_c0: fatty-acid--CoA ligase (Iso-C17:1) | ATP + CoA + Fatty acid (Iso-C17:1) <-> PPi + H+ + AMP + Iso-C17:1 CoA | cytosol | 6.2.1.3 | NZ_CP043808_1_2898746_2900320 | -
rxn10404_c0: fatty-acid--CoA ligase (Iso-C14:0) | ATP + CoA + fa1 -> PPi + AMP + Iso-C14:0 CoA | cytosol | 6.2.1.3 | NZ_CP043808_1_2898746_2900320 | -
rxn10405_c0: fatty-acid--CoA ligase (anteiso-C15:0) | ATP + CoA + fa4 -> PPi + AMP + Anteiso-C15:0 CoA | cytosol | 6.2.1.3 | NZ_CP043808_1_2898746_2900320 | -
rxn10406_c0: fatty-acid--CoA ligase (Iso-C15:0) | ATP + CoA + fa3 -> PPi + AMP + Iso-C15:0 CoA | cytosol | 6.2.1.3 | NZ_CP043808_1_2898746_2900320 | -
rxn10407_c0: fatty-acid--CoA ligase (Iso-C16:0) | ATP + CoA + fa6 -> PPi + AMP + Iso-C16:0 CoA | cytosol | 6.2.1.3 | NZ_CP043808_1_2898746_2900320 | -
rxn10409_c0: fatty-acid--CoA ligase (Iso-C17:0) | ATP + CoA + fa11 -> PPi + AMP + Iso-C17:0 CoA | cytosol | 6.2.1.3 | NZ_CP043808_1_2898746_2900320 | -
rxn11710_c0: Icosanoyl-CoA hydrolase | H2O + Icosanoyl-CoA -> 2 H+ + CoA + Arachidic acid | cytosol | 3.1.2.2 | - | -
rxn11711_c0: Oleoyl-CoA hydrolase | H2O + Oleoyl-CoA -> H+ + CoA + Oleate | cytosol | 3.1.2.2 | - | -
rxn12282_c0: acyl coa transferase (c18:1(c9)) | ATP + CoA + Oleate -> PPi + H+ + AMP + cis-octadec-9-enoyl-coa | cytosol | 6.2.1.3 | NZ_CP043808_1_2898746_2900320 | -
rxn11712_c0: Linoleoyl-CoA hydrolase | H2O + Linoleoyl-CoA -> 2 H+ + CoA + Linoleate | cytosol | 3.1.2.2 | - | -
rxn11713_c0: rxn11713 | H2O + alpha-Linolenoyl-CoA -> 2 H+ + CoA + Linolenate | cytosol | 3.1.2.2 | - | -
rxn11714_c0: rxn11714 | H2O + (5Z,8Z,11Z,14Z,17Z)-Icosapentaenoyl-CoA -> 2 H+ + CoA + Eicosapentaenoic acid | cytosol | 3.1.2.2 | - | -
rxn11715_c0: rxn11715 | H2O + (4Z,7Z,10Z,13Z,16Z,19Z)-Docosahexaenoyl-CoA -> 2 H+ + CoA + Docosahexaenoic acid | cytosol | 3.1.2.2 | - | -
rxn11716_c0: rxn11716 | H2O + gamma-Linolenoyl-CoA -> 2 H+ + CoA + Gamolenic acid | cytosol | 3.1.2.2 | - | -
rxn11717_c0: rxn11717 | H2O + 8,11,14-Icosatrienoyl-CoA -> 2 H+ + CoA + 8,11,14-Icosatrienoate | cytosol | 3.1.2.2 | - | -
rxn11718_c0: rxn11718 | H2O + Arachidonyl-CoA -> 2 H+ + CoA + Arachidonate | cytosol | 3.1.2.2 | - | -